filtered-Reactions.tbl (DriesClose/Validation-PaRMMoSaHN): nucleoside and nucleotide degradation (archaea)
Organism: an organism or community that the file does not name
11 reactions and 2 genes.

- Phosphate + Adenosine <-> Adenine + Ribose 1-phosphate in the cytosol. Adenosine:phosphate alpha-D-ribosyltransferase (EC 2.4.2.1), encoded by HFBJIN_16220 or HFBJIN_21045. KEGG R01561; MetaNetX MNXR103343.
- Phosphate + Deoxyadenosine <-> Adenine + deoxyribose-1-phosphate in the cytosol. Deoxyadenosine:orthophosphate ribosyltransferase (EC 2.4.2.1), encoded by HFBJIN_16220 or HFBJIN_21045. KEGG R02557; MetaNetX MNXR103344.
- Phosphate + Deoxyguanosine <-> Guanine + deoxyribose-1-phosphate in the cytosol. Deoxyguanosine:orthophosphate ribosyltransferase (EC 2.4.2.1), encoded by HFBJIN_16220 or HFBJIN_21045. KEGG R01969; MetaNetX MNXR103346.
- Phosphate + Guanosine <-> Ribose 1-phosphate + Guanine in the cytosol. guanosine:phosphate alpha-D-ribosyltransferase (EC 2.4.2.1), encoded by HFBJIN_16220 or HFBJIN_21045. KEGG R02147; MetaNetX MNXR103345.
- Phosphate + Inosine <-> Ribose 1-phosphate + HYXN in the cytosol. inosine:phosphate alpha-D-ribosyltransferase (EC 2.4.2.1), encoded by HFBJIN_16220 or HFBJIN_21045. KEGG R01863; MetaNetX MNXR103347.
- Phosphate + Deoxyinosine <-> HYXN + deoxyribose-1-phosphate in the cytosol. Deoxyinosine:orthophosphate ribosyltransferase (EC 2.4.2.1), encoded by HFBJIN_16220 or HFBJIN_21045. KEGG R02748; MetaNetX MNXR103348.
- Phosphate + Deoxyuridine <-> Uracil + deoxyribose-1-phosphate in the cytosol. deoxyuridine:orthophosphate 2-deoxy-D-ribosyltransferase (EC 2.4.2.1), encoded by HFBJIN_16220 or HFBJIN_21045. KEGG R02484; MetaNetX MNXR97818.
- Phosphate + Nebularine <-> Ribose 1-phosphate + Purine in the cytosol. purine-nucleoside:phosphate ribosyltransferase (EC 2.4.2.1), encoded by HFBJIN_16220 or HFBJIN_21045. KEGG R08368; MetaNetX MNXR103350.
- Phosphate + N-Ribosylnicotinamide -> H+ + Ribose 1-phosphate + Nicotinamide in the cytosol. N-Ribosylnicotinamide:orthophosphate ribosyltransferase (EC 2.4.2.1), encoded by HFBJIN_16220 or HFBJIN_21045. KEGG R02294; MetaNetX MNXR103048.
- Phosphate + Nicotinate D-ribonucleoside -> H+ + Ribose 1-phosphate + Niacin in the cytosol. Nicotinate D-ribonucleoside:orthophosphate ribosyltransferase (EC 2.4.2.1), encoded by HFBJIN_16220 or HFBJIN_21045. KEGG R02295; MetaNetX MNXR102011.
- Phosphate + Xanthosine -> Ribose 1-phosphate + XAN in the cytosol. Xanthosine:orthophosphate ribosyltransferase (EC 2.4.2.1), encoded by HFBJIN_16220 or HFBJIN_21045. KEGG R02297; MetaNetX MNXR103349.

Genes: HFBJIN_16220, HFBJIN_21045